One subsystem of AGORA2 Mycobacterium abscessus 3A 0731, a genome-scale metabolic model of Mycobacterium abscessus 3A 0731, version 2.01: 10 reactions and 27 genes.
Reactions are grouped by the subsystem they have in other AGORA2 strains.

1. Acetyl Coenzyme A C-Acetyltransferase, EC 2.3.1.9
   2 Acetyl-CoA <-> Acetoacetyl-CoA + CoA  (cytoplasm)
   Genes: HJ74_RS22690 or HJ74_RS13780 or HJ74_RS23485 or HJ74_RS24450 or HJ74_RS22755 or HJ74_RS19255 or HJ74_RS17265 or HJ74_RS22430 or HJ74_RS21000 or HJ74_RS21955 or HJ74_RS02995 or HJ74_RS08240 or HJ74_RS10880 or HJ74_RS08240 or HJ74_RS21000 or HJ74_RS16395 or HJ74_RS02995 or HJ74_RS21955 or HJ74_RS23485 or HJ74_RS19255 or HJ74_RS22430 or HJ74_RS06055 or HJ74_RS13780

2. anthranilate synthase, EC 4.1.3.27
   chorismate + L-glutamine -> anthranilate + L-glutamate + H+ + Pyruvate  (cytoplasm)
   Genes: 1001718.3.2827_1.peg or 1001718.3.5348_2.peg

3. anthranilate phosphoribosyltransferase, EC 2.4.2.18
   anthranilate + 5-Phospho-alpha-D-ribose 1-diphosphate -> Diphosphate + N-(5-Phospho-D-ribosyl)anthranilate  (cytoplasm)
   Genes: 1001718.3.1914_5.peg

4. phosphoribosylanthranilate isomerase, EC 5.3.1.24
   N-(5-Phospho-D-ribosyl)anthranilate <-> 1-(2-Carboxyphenylamino)-1-deoxy-D-ribulose 5-phosphate  (cytoplasm)
   Genes: 1001718.3.2848_7.peg

5. indole-3-glycerol-phosphate synthase, EC 4.1.1.48
   1-(2-Carboxyphenylamino)-1-deoxy-D-ribulose 5-phosphate + H+ -> C-(3-Indolyl)-glycerol 3-phosphate + CO2 + H2O  (cytoplasm)
   Genes: 1001718.3.2825_9.peg

6. tryptophan synthase (indoleglycerol phosphate), EC 4.2.1.20
   C-(3-Indolyl)-glycerol 3-phosphate + L-serine -> Glyceraldehyde 3-phosphate + H2O + L-tryptophan  (cytoplasm)
   Genes: 1001718.3.2823_10.peg or 1001718.3.2824_11.peg

7. (1S,2R)-1-C-(indol-3-yl)glycerol 3-phosphate, EC 4.2.1.20
   C-(3-Indolyl)-glycerol 3-phosphate <-> Glyceraldehyde 3-phosphate + Indole  (cytoplasm)
   Genes: HJ74_RS12430 and HJ74_RS12425

8. tryptophan synthase (indole), EC 4.2.1.122, 4.2.1.20
   Indole + L-serine -> H2O + L-tryptophan  (cytoplasm)
   Genes: HJ74_RS12430 and HJ74_RS12425

9. anthranilate synthase 2, EC 4.1.3.27
   chorismate + Ammonium -> anthranilate + H2O + H+ + Pyruvate  (cytoplasm)
   Genes: HJ74_RS00380 and HJ74_RS12410

10. N-Formyl-L-Kynurenine Amidohydrolase, EC 3.5.1.9
   N-formyl-L-kynurenine + H2O -> L-kynurenine + Formate + H+  (cytoplasm)
   Genes: HJ74_RS02745

Genes: HJ74_RS22690, HJ74_RS13780, HJ74_RS23485, HJ74_RS24450, HJ74_RS22755, HJ74_RS19255, HJ74_RS17265, HJ74_RS22430, HJ74_RS21000, HJ74_RS21955, HJ74_RS02995, HJ74_RS08240, HJ74_RS10880, HJ74_RS16395, HJ74_RS06055, 1001718.3.1914_5.peg, 1001718.3.2827_1.peg, 1001718.3.5348_2.peg, HJ74_RS00380, HJ74_RS12410, HJ74_RS02745, 1001718.3.2825_9.peg, 1001718.3.2848_7.peg, 1001718.3.2823_10.peg, 1001718.3.2824_11.peg, HJ74_RS12430, HJ74_RS12425

Subsystem: Tryptophan metabolism